Histidine metabolism in Pseudomonas aeruginosa
Subsystem of Pseudomonas_aeruginosa_H5708_SEED_model (liaochen1988/Source_code_for_Pseudomonas_Metabolomics_Paper), a genome-scale metabolic model of Pseudomonas aeruginosa. It holds 20 reactions and 31 genes.
The model file names no subsystems; reactions are grouped by the subsystem or pathway that their identifiers have in BiGG, VMH, KEGG or MetaCyc, so a group may be only a fragment of its pathway.

1. 5-Amino-2-oxopentanoate:2-oxoglutarate aminotransferase, EC 2.6.1.9
   2-Oxoglutarate + L-histidinol-phosphate ⇌ L-Glutamate + imidazole acetol-phosphate  (cytosol_0)
   Genes: fig|287.6619.peg.1833 and fig|287.6619.peg.4722

2. N-Formyl-L-glutamate amidohydrolase, EC 3.5.1.68
   H2O + N-Formyl-L-glutamate ⇌ L-Glutamate + Formate  (cytosol_0)
   Genes: fig|287.6619.peg.5413

3. N-Formimino-L-glutamate formiminohydrolase, EC 3.5.3.8
   L-Glutamate + Formamide → H2O + N-Formimino-L-glutamate  (cytosol_0)
   Genes: fig|287.6619.peg.1823 or fig|287.6619.peg.5168

4. N-Formimino-L-glutamate iminohydrolase, EC 3.5.3.13
   H2O + N-Formimino-L-glutamate ⇌ NH3 + N-Formyl-L-glutamate  (cytosol_0)
   Genes: fig|287.6619.peg.5428

5. 5-Formiminotetrahydrofolate:L-glutamate N-formiminotransferase, EC 2.1.2.5
   L-Glutamate + 5-Formiminotetrahydrofolate ⇌ Tetrahydrofolate + N-Formimino-L-glutamate  (cytosol_0)
   Genes: fig|287.6619.peg.18

6. N-Formyl-L-aspartate amidohydrolase, EC 3.5.1.15, 3.5.1.8
   H2O + N-Formyl-L-aspartate ⇌ L-Aspartate + Formate  (cytosol_0)
   Genes: fig|287.6619.peg.5234

7. 1 5 phospho D ribosyl ATP diphosphate phospho alpha D ribosyl transferase, EC 2.4.2.17
   ATP + PRPP → PPi + H+ + Phosphoribosyl-ATP  (cytosol_0)
   Genes: unknown gene and fig|287.6619.peg.5255

8. Phosphoribosyl-ATP pyrophosphohydrolase, EC 3.6.1.31
   H2O + Phosphoribosyl-ATP → PPi + 2 H+ + Phosphoribosyl-AMP  (cytosol_0)
   Genes: fig|287.6619.peg.5388 and fig|287.6619.peg.5389

9. 1-(5-phospho-D-ribosyl)-AMP 1,6-hydrolase, EC 3.5.4.19
   H2O + Phosphoribosyl-AMP ⇌ phosphoribosylformiminoaicar-phosphate  (cytosol_0)
   Genes: (fig|287.6619.peg.5388 and fig|287.6619.peg.5389) or fig|287.6619.peg.3957

10. N 5 Phospho D ribosylformimino 5 amino 1 5 phospho D ribosyl 4 imidazolecarboxamide ketol isomerase, EC 5.3.1.16
   H+ + phosphoribosylformiminoaicar-phosphate ⇌ phosphoribulosylformimino-AICAR-phosphate  (cytosol_0)
   Genes: fig|287.6619.peg.5463

11. Imidazole-glycerol-3-phosphate synthase, EC 2.4.2.-, 4.1.3.-, 4.3.2.10
   L-Glutamine + phosphoribulosylformimino-AICAR-phosphate → L-Glutamate + 2 H+ + D-erythro-imidazol-glycerol-phosphate + AICAR  (cytosol_0)
   Genes: unknown gene and fig|287.6619.peg.5462

12. D-erythro-1-(Imidazol-4-yl)glycerol 3-phosphate hydro-lyase, EC 4.2.1.19
   D-erythro-imidazol-glycerol-phosphate → H2O + imidazole acetol-phosphate  (cytosol_0)
   Genes: fig|287.6619.peg.5466 or fig|287.6619.peg.442

13. L-Histidinol-phosphate phosphohydrolase, EC 3.1.3.15
   H2O + L-histidinol-phosphate → Phosphate + L-Histidinol  (cytosol_0)
   Genes: fig|287.6619.peg.6

14. L-Histidinol:NAD+ oxidoreductase, EC 1.1.1.23
   NAD + L-Histidinol ⇌ NADH + H+ + L-Histidinal  (cytosol_0)
   Genes: fig|287.6619.peg.4723 or fig|287.6619.peg.4723

15. L-Histidinal:NAD+ oxidoreductase, EC 1.1.1.23
   H2O + NAD + L-Histidinal → NADH + 2 H+ + L-Histidine  (cytosol_0)
   Genes: fig|287.6619.peg.4723 or fig|287.6619.peg.4723

16. L histidine ammonia lyase urocanate forming, EC 4.3.1.3
   L-Histidine → NH3 + Urocanate  (cytosol_0)
   Genes: fig|287.6619.peg.5415 or fig|287.6619.peg.5420

17. 4,5-Dihydro-4-oxo-5-imidazolepropanoate hydro-lyase, EC 4.2.1.49
   H+ + 4-Imidazolone-5-propanoate ⇌ H2O + Urocanate  (cytosol_0)
   Genes: fig|287.6619.peg.5422

18. L histidine carboxy lyase histamine forming, EC 4.1.1.22, 4.1.1.28
   H+ + L-Histidine ⇌ CO2 + Histamine  (cytosol_0)
   Genes: fig|287.6619.peg.1315

19. 4-imidazolone-5-propanoate amidohydrolase, EC 3.5.2.7
   H2O + H+ + 4-Imidazolone-5-propanoate → N-Formimino-L-glutamate  (cytosol_0)
   Genes: fig|287.6619.peg.5414

20. Imidazole acetaldehyde:NAD+ oxidoreductase, EC 1.2.1.3
   H2O + NAD + Imidazole acetaldehyde → NADH + 2 H+ + 4-Imidazoleacetate  (cytosol_0)
   Genes: fig|287.6619.peg.228 or fig|287.6619.peg.3192 or fig|287.6619.peg.3042 or fig|287.6619.peg.5653 or fig|287.6619.peg.407 or fig|287.6619.peg.968 or fig|287.6619.peg.802 or fig|287.6619.peg.3043

Genes: fig|287.6619.peg.1833, fig|287.6619.peg.4722, fig|287.6619.peg.5415, fig|287.6619.peg.5420, fig|287.6619.peg.5428, fig|287.6619.peg.5255, fig|287.6619.peg.6, fig|287.6619.peg.4723, fig|287.6619.peg.5413, fig|287.6619.peg.5388, fig|287.6619.peg.5389, fig|287.6619.peg.3957, fig|287.6619.peg.5463, fig|287.6619.peg.5414, fig|287.6619.peg.5234, fig|287.6619.peg.5462, fig|287.6619.peg.228, fig|287.6619.peg.3192, fig|287.6619.peg.3042, fig|287.6619.peg.5653, fig|287.6619.peg.407, fig|287.6619.peg.968, fig|287.6619.peg.802, fig|287.6619.peg.3043, fig|287.6619.peg.1823, fig|287.6619.peg.5168, fig|287.6619.peg.5422, fig|287.6619.peg.1315, fig|287.6619.peg.5466, fig|287.6619.peg.442, fig|287.6619.peg.18